One subsystem of Model Exported from COBRA Toolbox (hongzhonglu/yeast_GEM_multi_omics_analysis), a genome-scale metabolic model of Saccharomyces cerevisiae S288C: 23 reactions and 13 genes.

- H+ + S-adenosyl-L-methionine -> CO2 + S-adenosylmethioninamine in the cytoplasm. adenosylmethionine decarboxylase, encoded by SPE2 [YOL052C].
- putrescine + S-adenosylmethioninamine -> 5'-S-methyl-5'-thioadenosine + H+ + spermidine in the cytoplasm. spermidine synthase, encoded by SPE3 [YPR069C].
- H2O + spermidine + ubiquinone-6 -> 4-aminobutanal + trimethylenediamine + ubiquinol-6 in the cytoplasm. deoxyhypusine synthase, cytosolic/mitochondrial, encoded by DYS1 [YHR068W].
- 4-aminobutanal + H2O + NADP(+) <-> gamma-aminobutyrate + 2 H+ + NADPH in the cytoplasm. 4-Aminobutyraldehyde:NAD+ oxidoreductase, encoded by HFD1 [YMR110C]. added after new annotation (PR #142)
- 4-aminobutanal + H2O + NAD -> gamma-aminobutyrate + 2 H+ + NADH in the cytoplasm. 4-aminobutanal:NAD+ 1-oxidoreductase; 4-aminobutyraldehyde:NAD+ oxidoreductase, encoded by HFD1 [YMR110C]. added after new annotation (PR #142)
- S-adenosylmethioninamine + spermidine -> 5'-S-methyl-5'-thioadenosine + H+ + spermine in the cytoplasm. spermine synthase, encoded by SPE4 [YLR146C].
- H2O + oxygen + spermine -> 3-aminopropanal + hydrogen peroxide + spermidine in the cytoplasm. poylamine oxidase, encoded by FMS1 [YMR020W].
- acetyl-CoA + spermidine -> CoA + H+ + N(1)-acetylspermidine in the cytoplasm. spermidine acetyltransferase, no gene assigned.
- acetyl-CoA + spermine -> CoA + H+ + N(1)-acetylspermine in the cytoplasm. diamine transaminase, encoded by PAA1 [YDR071C].
- 2-oxoglutarate + erythro-4-hydroxy-L-glutamic acid -> 4-hydroxy-2-oxoglutarate + L-glutamate in the cytoplasm. L-erythro-4-hydroxyglutamate:2-oxoglutarate aminotransferase, encoded by AAT2 [YLR027C].
- ATP + L-glutamate -> ADP + L-gamma-glutamyl phosphate in the cytoplasm. glutamate 5-kinase, encoded by PRO1 [YDR300C].
- H+ + L-gamma-glutamyl phosphate + NADPH -> L-glutamic 5-semialdehyde + NADP(+) + phosphate in the cytoplasm. glutamate-5-semialdehyde dehydrogenase, encoded by PRO2 [YOR323C].
- L-glutamic 5-semialdehyde <-> 1-pyrroline-5-carboxylate + H+ + H2O in the cytoplasm. L-glutamate 5-semialdehyde dehydratase, no gene assigned.
- 1-pyrroline-5-carboxylate + 2 H+ + NADPH -> L-proline + NADP(+) in the cytoplasm. pyrroline-5-carboxylate reductase, encoded by PRO3 [YER023W].
- 2-oxoglutarate + erythro-4-hydroxy-L-glutamic acid -> 4-hydroxy-2-oxoglutarate + L-glutamate in the cytoplasm. L-erythro-4-hydroxyglutamate:2-oxoglutarate aminotransferase, encoded by AAT1 [YKL106W].
- 2-oxoglutarate + erythro-4-hydroxy-L-glutamic acid -> 4-hydroxy-2-oxoglutarate + L-glutamate in the cytoplasm. L-erythro-4-hydroxyglutamate:2-oxoglutarate aminotransferase, encoded by AAT2 [YLR027C].
- 2-oxoglutarate + ornithine -> L-glutamate + L-glutamic 5-semialdehyde in the cytoplasm. ornithine transaminase, encoded by CAR2 [YLR438W].
- 1-pyrroline-3-hydroxy-5-carboxylic acid + H+ + H2O -> L-4-hydroxyglutamic semialdehyde in the cytoplasm. L-1-pyrroline-3-hydroxy-5-carboxylate spontaneous conversion to L-4-hydroxyglutamate semialdehyde, no gene assigned.
- H2O + NAD + N4-Acetylaminobutanal <-> 2 H+ + NADH + 4-Acetamidobutanoate in the cytoplasm. N4-Acetylaminobutanal:NAD+ oxidoreductase, encoded by HFD1 [YMR110C]. added after new annotation (PR #142)
- N-phosphocreatine -> phosphate + creatinine in the cytoplasm. R07420, no gene assigned.
- ADP + H+ + N(omega)-phospho-L-arginine <-> ATP + L-arginine in the cytoplasm. ATP:L-arginine Nomega-phosphotransferase, no gene assigned.
- 1-pyrroline-3-hydroxy-5-carboxylic acid + 2 H+ + NADPH -> NADP(+) + trans-4-hydroxy-L-proline in the cytoplasm. L-hydroxyproline reductase (NADP), encoded by PRO3 [YER023W].
- NAD + trans-4-hydroxy-L-proline <-> 1-pyrroline-3-hydroxy-5-carboxylic acid + 2 H+ + NADH in the cytoplasm. trans-4-hydroxy-L-proline dehydrogenase, encoded by PRO3 [YER023W]. New rxns from databases curation (PR #304)

Subsystem: Arginine and proline metabolism